bc1010 (lanl/metconsin): Nitrogen metabolism
Organism: an organism or community that the file does not name
3 reactions.
The model file names no subsystems; reactions are grouped by the subsystem or pathway that their identifiers have in BiGG, VMH, KEGG or MetaCyc, so a group may be only a fragment of its pathway.

1. carbamate hydro-lyase (rxn05064_c0), EC 4.2.1.104, 3.5.1.110
   2 H+ + Carbamate → CO2 + NH3  (cytosol)
   Rhea 15652, 15650; KEGG R07316; MetaNetX MNXR96481

2. Nitrite reductase (NAD(P)H) (rxn00569_c0), EC 1.7.1.4
   NH3 + 3 NADP + 2 H2O → 5 H+ + Nitrite + 3 NADPH  (cytosol)
   Rhea 24635; KEGG R00789; MetaNetX MNXR102063

3. nitrite Reductase (Menaquinole-8, periplasm) (rxn13648_c0)
   2 H+ + 3 Menaquinol 8 + Nitrite → NH3 + 3 Menaquinone 8 + 2 H2O  (cytosol)
   MetaNetX MNXR137606